AGORA2 Salmonella enterica subsp enterica serovar Agona str 49 E 09: Terpenoid backbone biosynthesis
Organism: Salmonella enterica subsp enterica serovar Agona str 49 E 09
19 reactions and 18 genes.

reaction | equation | compartment | EC | gene rule | PMID
1-deoxy-D-xylulose 5-phosphate synthase | Glyceraldehyde 3-phosphate + H+ + Pyruvate => CO2 + 1-deoxy-D-xylulose 5-phosphate | cytosol | 4.1.3.37 | 1265625.3.3989.peg | -
1-deoxy-D-xylulose reductoisomerase, reversible | 1-deoxy-D-xylulose 5-phosphate + H+ + NADPH <=> 2-C-methyl-D-erythritol 4-phosphate + NADP+ | cytosol | 1.1.1.267 | SA49_RS25395 or WP_000811905.1 | -
2-C-methyl-D-erythritol 4-phosphate cytidylyltransferase | 2-C-methyl-D-erythritol 4-phosphate + CTP + H+ => 4-(cytidine 5-diphospho)-2-C-methyl-D-erythritol + Diphosphate | cytosol | 2.7.7.60 | SA49_RS07285 or WP_000741640.1 | -
4-(cytidine 5-diphospho)-2-C-methyl-D-erythritol kinase | 4-(cytidine 5-diphospho)-2-C-methyl-D-erythritol + ATP => 2-phospho-4-(cytidine 5-diphospho)-2-C-methyl-D-erythritol + ADP + H+ | cytosol | 2.7.1.148 | SA49_RS17950 | -
2-C-methyl-D-erythritol 2,4-cyclodiphosphate synthase | 2-phospho-4-(cytidine 5-diphospho)-2-C-methyl-D-erythritol => 2-C-methyl-D-erythritol 2,4-cyclodiphosphate + CMP | cytosol | 4.6.1.12 | WP_001219244.1 or SA49_RS07290 | -
2C-methyl-D-erythritol 2,4 cyclodiphosphate dehydratase | 2-C-methyl-D-erythritol 2,4-cyclodiphosphate + NADH => 1-hydroxy-2-methyl-2-(E)-butenyl 4-diphosphate + H2O + NAD+ | cytosol | 1.17.7.1 | SA49_RS21150 | -
1-hydroxy-2-methyl-2-(E)-butenyl 4-diphosphate reductase (dmpp) | 1-hydroxy-2-methyl-2-(E)-butenyl 4-diphosphate + H+ + NADH => Dimethylallyl diphosphate + H2O + NAD+ | cytosol | 1.17.1.2 | SA49_RS26650 or WP_001166428.1 | -
Dimethylallyl-diphosphate:aspulvinone-E dimethylallyltransferase | Aspulvinone E + 2 Dimethylallyl diphosphate <=> Aspulvinone H + 2 Diphosphate | cytosol | - | SA49_RS23740 | -
4-hydroxy-3-methylbut-2-enyl diphosphate reductase (NADP), reversible | 1-hydroxy-2-methyl-2-(E)-butenyl 4-diphosphate + H+ + NADPH <=> Dimethylallyl diphosphate + H2O + NADP+ | cytosol | 1.17.1.2 | WP_001166428.1 or SA49_RS26650 | -
dimethylallyl-diphosphate:leachianone-G 2-dimethylallyltransferase | Dimethylallyl diphosphate + Leachianone G <=> Diphosphate + Sophoraflavanone G | cytosol | - | SA49_RS21775 | -
dimethylallyl-diphosphate:naringenin 8-dimethylallyltransferase | Dimethylallyl diphosphate + Naringenin <=> Flavaprenin + Diphosphate | cytosol | - | WP_000139636.1 or SA49_RS24125 | -
1-hydroxy-2-methyl-2-(E)-butenyl 4-diphosphate reductase (ipdp) | 1-hydroxy-2-methyl-2-(E)-butenyl 4-diphosphate + H+ + NADH => H2O + Isopentenyl diphosphate + NAD+ | cytosol | 1.17.1.2 | SA49_RS26650 or WP_001166428.1 | -
geranylgeranyltranstransferase | 2-trans,6-trans,10-trans-geranylgeranyl diphosphate(3-) + Isopentenyl diphosphate => all-trans-Pentaprenyl diphosphate + Diphosphate | cytosol | 2.5.1.81 | SA49_RS15745 or WP_001047354.1 | -
trans-pentaprenyltranstransferase | Isopentenyl diphosphate + all-trans-Pentaprenyl diphosphate => all-trans-Hexaprenyl diphosphate + Diphosphate | cytosol | 2.5.1.90 | WP_001047354.1 or SA49_RS15745 | -
trans-hexaprenyltranstransferase | all-trans-Hexaprenyl diphosphate + Isopentenyl diphosphate => all-trans-Heptaprenyl diphosphate + Diphosphate | cytosol | 2.5.1.30 | WP_001047354.1 or SA49_RS15745 | -
all-trans-Heptaprenyltransferase | all-trans-Heptaprenyl diphosphate + Isopentenyl diphosphate => all-trans-Octaprenyl diphosphate + Diphosphate | cytosol | 2.5.1.90 | WP_001047354.1 or SA49_RS15745 | -
isopentenyl-diphosphateNAD(P)+ oxidoreductase | 1-hydroxy-2-methyl-2-(E)-butenyl 4-diphosphate + H+ + NADPH => H2O + Isopentenyl diphosphate + NADP+ | cytosol | 1.17.1.2 | WP_001166428.1 or SA49_RS26650 | -
S-prenyl-L-cysteine:oxygen oxidoreductase | H2O + O2 + Prenyl-L-cysteine => L-cysteine + Hydrogen peroxide + Prenal | cytosol | - | WP_000051466.1 | -
solanesyl-diphosphate:4-hydroxybenzoate nonaprenyltransferase | 4-hydroxybenzoate + all-trans-Nonaprenyl diphosphate; solanesyl diphosphate <=> Nonaprenyl-4-hydroxybenzoate + Diphosphate | cytosol | - | SA49_RS23740 | -